YL58 (AGStecher/OMM12-Resource): L-tryptophan degradation VI (via tryptamine)
Organism: Blautia producta
18 reactions and 1 gene.

1. Tryptamine:oxygen oxidoreductase(deaminating)(flavin-containing), EC 1.4.3.4, 1.4.3.9
   H2O + O2 + Tryptamine → H2O2 + NH3 + Indoleacetaldehyde  (cytosol)
   Genes: QQQ92255_1

2. Tyramine:oxygen oxidoreductase(deaminating)(flavin-containing), EC 1.4.3.4, 1.4.3.9
   H2O + O2 + Tyramine → H2O2 + NH3 + 4-Hydroxyphenylacetaldehyde  (cytosol)
   Genes: QQQ92255_1

3. Aminoacetone:oxygen oxidoreductase(deaminating)(flavin-containing), EC 1.4.3.4, 1.4.3.9
   H2O + O2 + Aminoacetone → H2O2 + NH3 + 2-Oxopropanal  (cytosol)
   Genes: QQQ92255_1

4. 4-[(1R)-2-Amino-1-hydroxyethyl]-1,2-benzenediol:oxygen oxidoreductase(deaminating)(flavin-containing), EC 1.4.3.4, 1.4.3.9
   H2O + O2 + Arterenol → H2O2 + NH3 + 3,4-Dihydroxymandelaldehyde  (cytosol)
   Genes: QQQ92255_1

5. Phenethylamine:oxygen oxidoreductase (deaminating), EC 1.4.3.4, 1.4.3.9
   H2O + O2 + Phenethylamine → H2O2 + NH3 + alpha-Tolualdehyde  (cytosol)
   Genes: QQQ92255_1

6. 5-Hydroxytryptamine:oxygen oxidoreductase(deaminating)(flavin-containing), EC 1.4.3.4, 1.4.3.9
   H2O + O2 + Serotonin → H2O2 + NH3 + 5-Hydroxyindoleacetaldehyde  (cytosol)
   Genes: QQQ92255_1

7. 4-[(1R)-1-Hydroxy-2-(methylamino)ethyl]-1,2-benzenediol:oxygen oxidoreductase(deaminating)(flavin-containing), EC 1.4.3.4, 1.4.3.9
   H2O + O2 + L-Adrenaline → H2O2 + Methanamine + 3,4-Dihydroxymandelaldehyde  (cytosol)
   Genes: QQQ92255_1

8. N-Acetylputrescine:oxygen oxidoreductase(deaminating)(flavin-containing), EC 1.4.3.4, 1.4.3.9
   H2O + O2 + N-Acetylputrescine → H2O2 + NH3 + N4-Acetylaminobutanal  (cytosol)
   Genes: QQQ92255_1

9. 4-(2-Aminoethyl)-1,2-benzenediol:oxygen oxidoreductase(deaminating)(flavin-containing), EC 1.4.3.4, 1.4.3.9
   H2O + O2 + Dopamine → H2O2 + NH3 + Protocatechuatealdehyde  (cytosol)
   Genes: QQQ92255_1

10. N-Methylhistamine:oxygen oxidoreductase (deaminating) (copper-containing), EC 1.4.3.4, 1.4.3.9
   H2O + O2 + 3-Methylhistamine → H2O2 + NH3 + Methylimidazoleacetaldehyde  (cytosol)
   Genes: QQQ92255_1

11. 3-Methoxytyramine:oxygen oxidoreductase (deaminating) (copper-containing), EC 1.4.3.4, 1.4.3.9
   H2O + O2 + 3-Methoxytyramine → H2O2 + NH3 + 3-Methoxy-4-hydroxyphenylacetaldehyde  (cytosol)
   Genes: QQQ92255_1

12. L-Normetanephrine:oxygen oxidoreductase (deaminating) (copper-containing), EC 1.4.3.4, 1.4.3.9
   H2O + O2 + L-Normetanephrine → H2O2 + NH3 + 3-Methoxy-4-hydroxyphenylglycolaldehyde  (cytosol)
   Genes: QQQ92255_1

13. L-Metanephrine:oxygen oxidoreductase (deaminating) (flavin-containing), EC 1.4.3.4, 1.4.3.9
   H2O + O2 + L-Metanephrine → H2O2 + Methanamine + 3-Methoxy-4-hydroxyphenylglycolaldehyde  (cytosol)
   Genes: QQQ92255_1

14. 3-Hydroxykynurenamine:oxygen oxidoreductase(deaminating)(flavin-containing), EC 1.4.3.4, 1.4.3.9
   O2 + 3-Hydroxykynurenamine → H2O2 + NH3 + Quinoline-4,8-diol  (cytosol)
   Genes: QQQ92255_1

15. 5-Hydroxykynurenamine:oxygen oxidoreductase(deaminating)(flavin-containing), EC 1.4.3.4, 1.4.3.9
   O2 + 5-Hydroxykynurenamine → H2O2 + NH3 + Quinoline-4,6-diol  (cytosol)
   Genes: QQQ92255_1

16. didemethylcitalopram:oxygen oxidoreductase(deaminating)(flavin-containing), EC 1.4.3.4, 1.4.3.9
   H2O + O2 + Didemethylcitalopram → H2O2 + NH3 + Citalopram aldehyde  (cytosol)
   Genes: QQQ92255_1

17. Citalopram:oxygen oxidoreductase(deaminating)(flavin-containing), EC 1.4.3.4, 1.4.3.9
   H2O + O2 + Citalopram → H2O2 + (CH3)2NH + Citalopram aldehyde  (cytosol)
   Genes: QQQ92255_1

18. Demethylcitalopram:oxygen oxidoreductase(deaminating)(flavin-containing), EC 1.4.3.4, 1.4.3.9
   H2O + O2 + Demethylcitalopram → H2O2 + Methanamine + Citalopram aldehyde  (cytosol)
   Genes: QQQ92255_1